Synthesis and degradation of ketone bodies in Rhodopseudomonas palustris (strain BisA53)
Subsystem of Path2Models BMID000000140246, a genome-scale metabolic model of Rhodopseudomonas palustris (strain BisA53). It holds 4 reactions and 10 genes.
The model assigns no subsystems; reactions are grouped by the KEGG pathway of their KEGG reaction, so a group may be only a fragment of its pathway. Arrows are two-way because the pipeline did not curate directions.

- (R)-3-hydroxybutanoate + NAD(+) <=> H(+) + NADH(2-) + acetoacetate in the intracellular. (R)-3-Hydroxybutanoate:NAD+ oxidoreductase (EC 1.1.1.30), encoded by RPE_1773.
- acetoacetate + acetyl-CoA(4-) <=> (3S)-3-hydroxy-3-methylglutaryl-CoA(5-) in the intracellular. (S)-3-hydroxy-3-methylglutaryl-CoA acetoacetate-lyase (acetyl-CoA-forming) (EC 4.1.3.4), encoded by RPE_2910.
- acetoacetate + succinyl-CoA(5-) <=> acetoacetyl-CoA(4-) + succinate(2-) in the intracellular. succinyl-CoA:acetoacetate CoA-transferase (EC 2.8.3.5), encoded by RPE_4077 or RPE_4078.
- CoA + acetoacetyl-CoA(4-) <=> 2 acetyl-CoA(4-) in the intracellular. Acetyl-CoA:acetyl-CoA C-acetyltransferase (EC 2.3.1.16, 2.3.1.9), encoded by RPE_0168 or RPE_0673 or RPE_2372 or RPE_3778 or RPE_3827 or RPE_4198.